One subsystem of Lactobacillus helveticus R0052 (Tjmoutinho/Lactobacillus), a genome-scale metabolic model of Lactobacillus helveticus R0052: 12 reactions and 10 genes.
The model file names no subsystems; reactions are grouped by the subsystem or pathway that their identifiers have in BiGG, VMH, KEGG or MetaCyc, so a group may be only a fragment of its pathway.

- CDPparatose <-> CDPtyvelose in the cytosol. CDP-3,6-dideoxy-D-glucose 2-epimerase (EC 5.1.3.10), encoded by 880633_._7_._peg_._617.
- H2O + N-Acetyl-D-glucosamine 6-phosphate <-> Acetate + D-Glucosamine phosphate in the cytosol. N-Acetyl-D-glucosamine-6-phosphate amidohydrolase (EC 3.5.1.25), encoded by 880633_._7_._peg_._482.
- H2O + D-Glucosamine phosphate -> NH3 + D-fructose-6-phosphate in the cytosol. D-glucosamine-6-phosphate aminohydrolase (ketol isomerizing) (EC 3.5.99.6), encoded by 880633_._7_._peg_._2460.
- D-Glucosamine1-phosphate <-> D-Glucosamine phosphate in the cytosol. D-Glucosamine 1-phosphate 1,6-phosphomutase (EC 5.4.2.10), encoded by 880633_._7_._peg_._738.
- NADP + UDP-MurNAc <-> NADPH + H+ + UDP-N-acetylglucosamine enolpyruvate in the cytosol. UDP-N-acetylmuramate:NADP+ oxidoreductase (EC 1.1.1.158, 1.3.1.98), encoded by 880633_._7_._peg_._731.
- UDP-N-acetylglucosamine + Phosphoenolpyruvate <-> Phosphate + UDP-N-acetylglucosamine enolpyruvate in the cytosol. Phosphoenolpyruvate:UDP-N-acetyl-D-glucosamine 1-carboxyvinyl-transferase (EC 2.5.1.7), encoded by 880633_._7_._peg_._2146.
- Acetyl-CoA + D-Glucosamine1-phosphate -> CoA + H+ + N-Acetyl-D-glucosamine1-phosphate in the cytosol. Acetyl-CoA:D-glucosamine-1-phosphate N-acetyltransferase (EC 2.3.1.157), encoded by 880633_._7_._peg_._2161 and 880633_._7_._peg_._2161.
- UTP + N-Acetyl-D-glucosamine1-phosphate <-> PPi + UDP-N-acetylglucosamine in the cytosol. UTP:N-acetyl-alpha-D-glucosamine-1-phosphate uridylyltransferase (EC 2.7.7.23), encoded by (880633_._7_._peg_._2161 and 880633_._7_._peg_._2161) or 880633_._7_._peg_._695.
- H2O + UDP-N-acetylglucosamine -> UDP + N-Acetyl-D-mannosamine in the cytosol. UDP-N-acetyl-D-glucosamine 2-epimerase (EC 3.2.1.183, 5.1.3.14), encoded by 880633_._7_._peg_._617.
- UDP-N-acetylglucosamine <-> UDP-N-acetyl-D-galactosamine in the cytosol. UDP-N-acetyl-D-glucosamine 4-epimerase (EC 5.1.3.2, 5.1.3.7), encoded by 880633_._7_._peg_._1654.
- UDP-N-acetylglucosamine <-> UDP-N-acetyl-D-mannosamine in the cytosol. UDP-N-acetyl-D-glucosamine 2-epimerase (EC 5.1.3.14), encoded by 880633_._7_._peg_._617.
- ATP + D-Galacturonate <-> ADP + H+ + D-Galacturonate 1-phosphate in the cytosol. ATP:D-galacturonate 1-phosphotransferase (EC 2.7.1.44), encoded by 880633_._7_._peg_._564.

Genes: 880633_._7_._peg_._617, 880633_._7_._peg_._1654, 880633_._7_._peg_._482, 880633_._7_._peg_._2460, 880633_._7_._peg_._731, 880633_._7_._peg_._2146, 880633_._7_._peg_._2161, 880633_._7_._peg_._564, 880633_._7_._peg_._738, 880633_._7_._peg_._695

Subsystem: Amino sugar and nucleotide sugar metabolism